A KEGG organism pathway
Organism: Pseudomonas sp. VLB120 (Prokaryotes > Bacteria > other Gammaproteobacteria > Pseudomonas)
Genes are placed on KEGG's reference pathway by orthology. The organism may not use every step.
Only part of this genome's gene assignments is listed here.

Genes:
  PVLB_18070: peptidyl-prolyl cis-trans isomerase A [K03767; EC 5.2.1.8]

Name of this pathway: Viral life cycle - HIV-1 - Pseudomonas sp. VLB120
KEGG pathway psv03250
Class: Genetic Information Processing > Information processing in viruses
